MetaCyc:pentose phosphate pathway (oxidative branch) I in an organism or community that the file does not name
Subsystem of Model Exported from COBRA Toolbox (emilpaulitz/PCM), a genome-scale metabolic model of an organism or community that the file does not name. It holds 4 reactions and 6 genes.

1. D-glucose-6-phosphate:NADP+ 1-oxidoreductase, EC 1.1.1.49
   Nicotinamide adenine dinucleotide phosphate + D-Glucose 6-phosphate => Nicotinamide adenine dinucleotide phosphate - reduced + 3 H+, proton + Glucono-delta-lactone-6-phosphate  (chloroplast)
   Genes: LOC116247736 or LOC116262507 or lcl_NC_045139.1_prot_XP_031475887.1_2545

2. 6-Phosphogluconolactonase, EC 3.1.1.31
   H2O, water + Glucono-delta-lactone-6-phosphate => H+, proton + 6-Phospho-D-gluconate  (chloroplast)
   Genes: LOC116261374

3. 6PG dehydrogenase, EC 1.1.1.44
   Nicotinamide adenine dinucleotide + 6-Phospho-D-gluconate <=> Nicotinamide adenine dinucleotide - reduced + CO2, carbon dioxide + Ribulose 5-phosphate  (chloroplast)
   Genes: lcl_NC_045147.1_prot_XP_031497793.1_1387 or lcl_NC_045147.1_prot_XP_031497794.1_1388

4. 6PG dehydrogenase, EC 1.1.1.44
   Nicotinamide adenine dinucleotide phosphate + 6-Phospho-D-gluconate <=> Nicotinamide adenine dinucleotide phosphate - reduced + CO2, carbon dioxide + Ribulose 5-phosphate  (chloroplast)
   Genes: lcl_NC_045147.1_prot_XP_031497793.1_1387 or lcl_NC_045147.1_prot_XP_031497794.1_1388

Genes: LOC116247736, LOC116262507, lcl_NC_045139.1_prot_XP_031475887.1_2545, lcl_NC_045147.1_prot_XP_031497793.1_1387, lcl_NC_045147.1_prot_XP_031497794.1_1388, LOC116261374